bin72.mdl (vicru93/Community-scale-metabolic-modelling-in-AD): Glycerophospholipid metabolism
Organism: an organism or community that the file does not name
30 reactions and 12 genes.
The model file names no subsystems; reactions are grouped by the subsystem or pathway that their identifiers have in BiGG, VMH, KEGG or MetaCyc, so a group may be only a fragment of its pathway.

- CTP + 1,2-ditetradec-7-enoyl-sn-glycerol 3-phosphate => PPi + H+ + CDP-1,2-ditetradec-7-enoylglycerol in the cytosol. CDP-diacylglycerol synthetase (n-C14:1) (EC 2.7.7.41), encoded by bin72.fa_assembly.RAST.CDS.1684_mRNA and bin72.fa_assembly.RAST.CDS.1684. MetaNetX MNXR97156.
- L-Serine + CDP-1,2-ditetradec-7-enoylglycerol => CMP + 2 H+ + phosphatidylserine ditetradec-7-enoyl in the cytosol. Phosphatidylserine syntase (n-C14:1) (EC 2.7.8.8), encoded by bin72.fa_assembly.RAST.CDS.238 and bin72.fa_assembly.RAST.CDS.238_mRNA. MetaNetX MNXR135987.
- 2 H+ + phosphatidylserine ditetradec-7-enoyl => CO2 + phosphatidylethanolamine ditetradec-7-enoyl in the cytosol. Phosphatidylserine decarboxylase (n-C14:1) (EC 4.1.1.65), encoded by bin72.fa_assembly.RAST.CDS.1685 and bin72.fa_assembly.RAST.CDS.1685_mRNA. MetaNetX MNXR135982.
- NADP + Glycerol-3-phosphate <=> NADPH + H+ + Glycerone-phosphate in the cytosol. sn-Glycerol-3-phosphate:NADP+ 2-oxidoreductase (EC 1.1.1.94), encoded by bin72.fa_assembly.RAST.CDS.809_mRNA and bin72.fa_assembly.RAST.CDS.809. Rhea 11099, 11094; KEGG R00844; MetaNetX MNXR99877.
- NAD + Glycerol-3-phosphate <=> NADH + H+ + Glycerone-phosphate in the cytosol. sn-Glycerol-3-phosphate:NAD+ 2-oxidoreductase (EC 1.1.1.94, 1.1.1.8), encoded by bin72.fa_assembly.RAST.CDS.809_mRNA and bin72.fa_assembly.RAST.CDS.809. Rhea 11095; KEGG R00842; MetaNetX MNXR99876.
- CTP + 1,2-dioctadecanoyl-sn-glycerol 3-phosphate => PPi + H+ + CDP-1,2-dioctadecanoylglycerol in the cytosol. CDP-diacylglycerol synthetase (n-C18:0) (EC 2.7.7.41), encoded by bin72.fa_assembly.RAST.CDS.1684_mRNA and bin72.fa_assembly.RAST.CDS.1684. MetaNetX MNXR97160.
- L-Serine + CDP-1,2-dioctadecanoylglycerol => CMP + 2 H+ + phosphatidylserine dioctadecanoyl in the cytosol. Phosphatidylserine syntase (n-C18:0) (EC 2.7.8.8), encoded by bin72.fa_assembly.RAST.CDS.238 and bin72.fa_assembly.RAST.CDS.238_mRNA. MetaNetX MNXR103271.
- 2 H+ + phosphatidylserine dioctadecanoyl => CO2 + phosphatidylethanolamine dioctadecanoyl in the cytosol. Phosphatidylserine decarboxylase (n-C18:0) (EC 4.1.1.65), encoded by bin72.fa_assembly.RAST.CDS.1685 and bin72.fa_assembly.RAST.CDS.1685_mRNA. MetaNetX MNXR103234.
- Glycerol-3-phosphate + CDP-1,2-dioctadecanoylglycerol => CMP + Phosphatidylglycerophosphate dioctadecanoyl in the cytosol. Phosphatidylglycerol synthase (n-C18:0) (EC 2.7.8.5), no gene assigned. MetaNetX MNXR102595.
- Phosphatidylglycerophosphate dioctadecanoyl + H2O => Phosphate + H+ + Phosphatidylglycerol dioctadecanoyl in the cytosol. phosphatidylglycerol phosphate phosphatase (n-C18:0) (EC 3.1.3.27), no gene assigned. MetaNetX MNXR102566.
- CTP + 1,2-didodecanoyl-sn-glycerol 3-phosphate => PPi + H+ + CDP-1,2-didodecanoylglycerol in the cytosol. CDP-diacylglycerol synthetase (n-C12:0) (EC 2.7.7.41), encoded by bin72.fa_assembly.RAST.CDS.1684_mRNA and bin72.fa_assembly.RAST.CDS.1684. MetaNetX MNXR97154.
- L-Serine + CDP-1,2-didodecanoylglycerol => CMP + 2 H+ + phosphatidylserine didodecanoyl in the cytosol. Phosphatidylserine syntase (n-C12:0) (EC 2.7.8.8), encoded by bin72.fa_assembly.RAST.CDS.238 and bin72.fa_assembly.RAST.CDS.238_mRNA. MetaNetX MNXR135985.
- 2 H+ + phosphatidylserine didodecanoyl => CO2 + phosphatidylethanolamine didodecanoyl in the cytosol. Phosphatidylserine decarboxylase (n-C12:0) (EC 4.1.1.65), encoded by bin72.fa_assembly.RAST.CDS.1685 and bin72.fa_assembly.RAST.CDS.1685_mRNA. MetaNetX MNXR135980.
- Glycerol-3-phosphate + Dodecanoyl-ACP => ACP + 1-dodecanoyl-sn-glycerol 3-phosphate in the cytosol. glycerol-3-phosphate acyltransferase (C12:0) (EC 2.3.1.15), encoded by bin72.fa_assembly.RAST.CDS.666 and bin72.fa_assembly.RAST.CDS.666_mRNA. MetaNetX MNXR135825.
- applipoprotein + Phosphatidylglycerol dihexadecanoyl <=> H+ + Lipoprotein + 2-Acyl-sn-glycero-3-phosphoglycerol hexadecanoyl in the cytosol. apolipoprotein N-acyltransferase (phosphatidylglycerol, periplasm), encoded by bin72.fa_assembly.RAST.CDS.2387 and bin72.fa_assembly.RAST.CDS.2387_mRNA. MetaNetX MNXR135731.
- applipoprotein + phosphatidylethanolamine dihexadecanoyl <=> H+ + Lipoprotein + 2-Acyl-sn-glycero-3-phosphoethanolamine (n-C16:0) in the cytosol. apolipoprotein N-acyltransferase (phosphatidylethanolamine, periplasm), encoded by bin72.fa_assembly.RAST.CDS.2387 and bin72.fa_assembly.RAST.CDS.2387_mRNA. MetaNetX MNXR95782.
- CTP + 1,2-dihexadec-9-enoyl-sn-glycerol 3-phosphate => PPi + H+ + CDP-1,2-dihexadec-9-enoylglycerol in the cytosol. CDP-diacylglycerol synthetase (n-C16:1) (EC 2.7.7.41), encoded by bin72.fa_assembly.RAST.CDS.1684_mRNA and bin72.fa_assembly.RAST.CDS.1684. MetaNetX MNXR97159.
- L-Serine + CDP-1,2-dihexadec-9-enoylglycerol => CMP + 2 H+ + phosphatidylserine dihexadec-9-enoyl in the cytosol. Phosphatidylserine syntase (n-C16:1) (EC 2.7.8.8), encoded by bin72.fa_assembly.RAST.CDS.238 and bin72.fa_assembly.RAST.CDS.238_mRNA. MetaNetX MNXR135988.
- 2 H+ + phosphatidylserine dihexadec-9-enoyl => CO2 + phosphatidylethanolamine dihexadec-9enoyl in the cytosol. Phosphatidylserine decarboxylase (n-C16:1) (EC 4.1.1.65), encoded by bin72.fa_assembly.RAST.CDS.1685 and bin72.fa_assembly.RAST.CDS.1685_mRNA. MetaNetX MNXR135983.
- CTP + 1,2-dioctadec-11-enoyl-sn-glycerol 3-phosphate => PPi + H+ + CDP-1,2-dioctadec-11-enoylglycerol in the cytosol. CDP-diacylglycerol synthetase (n-C18:1) (EC 2.7.7.41), encoded by bin72.fa_assembly.RAST.CDS.1684_mRNA and bin72.fa_assembly.RAST.CDS.1684. MetaNetX MNXR97161.
- L-Serine + CDP-1,2-dioctadec-11-enoylglycerol => CMP + 2 H+ + phosphatidylserine dioctadec-11-enoyl in the cytosol. Phosphatidylserine syntase (n-C18:1) (EC 2.7.8.8), encoded by bin72.fa_assembly.RAST.CDS.238 and bin72.fa_assembly.RAST.CDS.238_mRNA. MetaNetX MNXR135989.
- 2 H+ + phosphatidylserine dioctadec-11-enoyl => CO2 + phosphatidylethanolamine dioctadec-11-enoyl in the cytosol. Phosphatidylserine decarboxylase (n-C18:1) (EC 4.1.1.65), encoded by bin72.fa_assembly.RAST.CDS.1685 and bin72.fa_assembly.RAST.CDS.1685_mRNA. MetaNetX MNXR135984.
- CTP + 1,2-dihexadecanoyl-sn-glycerol 3-phosphate => PPi + H+ + CDP-1,2-dihexadecanoylglycerol in the cytosol. CDP-diacylglycerol synthetase (n-C16:0) (EC 2.7.7.41), encoded by bin72.fa_assembly.RAST.CDS.1684_mRNA and bin72.fa_assembly.RAST.CDS.1684. MetaNetX MNXR97157.
- L-Serine + CDP-1,2-dihexadecanoylglycerol => CMP + 2 H+ + phosphatidylserine dihexadecanoyl in the cytosol. Phosphatidylserine syntase (n-C16:0) (EC 2.7.8.8), encoded by bin72.fa_assembly.RAST.CDS.238 and bin72.fa_assembly.RAST.CDS.238_mRNA. MetaNetX MNXR103269.
- 2 H+ + phosphatidylserine dihexadecanoyl => CO2 + phosphatidylethanolamine dihexadecanoyl in the cytosol. Phosphatidylserine decarboxylase (n-C16:0) (EC 4.1.1.65), encoded by bin72.fa_assembly.RAST.CDS.1685 and bin72.fa_assembly.RAST.CDS.1685_mRNA. MetaNetX MNXR103232.
- 2 H+ + Glycerol-3-phosphate + Tetradecenoyl-ACP => ACP + 1-tetradec-7-enoyl-sn-glycerol 3-phosphate in the cytosol. glycerol-3-phosphate acyltransferase (C14:1) (EC 2.3.1.15), encoded by bin72.fa_assembly.RAST.CDS.666 and bin72.fa_assembly.RAST.CDS.666_mRNA. MetaNetX MNXR135826.
- 2 H+ + Glycerol-3-phosphate + Palmitoyl-ACP => ACP + 1-hexadecanoyl-sn-glycerol 3-phosphate in the cytosol. glycerol-3-phosphate acyltransferase (C16:0) (EC 2.3.1.15), encoded by bin72.fa_assembly.RAST.CDS.666 and bin72.fa_assembly.RAST.CDS.666_mRNA. MetaNetX MNXR135827.
- CTP + 1,2-ditetradecanoyl-sn-glycerol 3-phosphate => PPi + H+ + CDP-1,2-ditetradecanoylglycerol in the cytosol. CDP-diacylglycerol synthetase (n-C14:0) (EC 2.7.7.41), encoded by bin72.fa_assembly.RAST.CDS.1684_mRNA and bin72.fa_assembly.RAST.CDS.1684. MetaNetX MNXR97155.
- L-Serine + CDP-1,2-ditetradecanoylglycerol => CMP + 2 H+ + phosphatidylserine ditetradecanoyl in the cytosol. Phosphatidylserine syntase (n-C14:0) (EC 2.7.8.8), encoded by bin72.fa_assembly.RAST.CDS.238 and bin72.fa_assembly.RAST.CDS.238_mRNA. MetaNetX MNXR135986.
- 2 H+ + phosphatidylserine ditetradecanoyl => CO2 + phosphatidylethanolamine ditetradecanoyl in the cytosol. Phosphatidylserine decarboxylase (n-C14:0) (EC 4.1.1.65), encoded by bin72.fa_assembly.RAST.CDS.1685 and bin72.fa_assembly.RAST.CDS.1685_mRNA. MetaNetX MNXR135981.